AGORA2 Enterococcus faecalis ERV37: Cell wall biosynthesis
Organism: Enterococcus faecalis ERV37
67 reactions and 48 genes.

- dTDP-4-amino-4,6-dideoxy-D-galactose <-> dTDP-3-oxo-4,6-dideoxy-D-glucose + Ammonium in the cytosol. dTDP-4-amino-4,6-dideoxy-D-glucose ammonia-lyase(dTDP-3-oxo-4,6-dideoxy-D-glucose-forming), encoded by HMPREF1333_RS05545 or WP_002358614.1.
- CMP + 2 H+ + Plasmenylethanolamine <-> 1-Alkenyl-2-acylglycerol + CDP-ethanolamine(1-) in the cytosol. R07384, encoded by HMPREF1333_RS04190 or WP_002368238.1.
- N-Acetyl-beta-D-mannosaminyl-1,4-N-acetyl-D- glucosaminyldiphosphoundecaprenol + 45 CDPglycerol <-> 45 CMP + 45 H+ + Prenol-45n teichoic acid in the cytosol. CDP-glycerol polyglycerophosphate glycerophosphotransferase, encoded by HMPREF1333_RS08545 and HMPREF1333_RS13000.
- 45 D-alanine + 45 ATP + Prenol-45n teichoic acid -> 45 AMP + 45 H2O + 45 Diphosphate + Prenol-45n teichoic acid-alanine substituted in the cytosol. D-alanine-polyphosphoribitol ligase, encoded by (WP_002382501.1 or HMPREF1333_RS05885) and HMPREF1333_RS05890 and HMPREF1333_RS05880 and HMPREF1333_RS05875.
- Peptidoglycan polymer (n-1 subunits) + Prenol-45n teichoic acid-alanine substituted <-> glycerol teichoic acid (n=45), linked, D-ala substituted + Undecaprenyl phosphate in the cytosol. Teichoic acid D-alanine substituted export, encoded by (HMPREF1333_RS05090 or HMPREF1333_RS12970) and (HMPREF1333_RS12965 or HMPREF1333_RS05085).
- UDP-N-acetyl-alpha-D-glucosamine(2-) + Undecaprenyl phosphate -> UMP + Undecaprenyl diphospho N-acetyl-glucosamine in the cytosol. UDP-N-acetylglucosamine:undecaprenylphosphate N-acetylglucosamine -1-phosphate transferase (EC 2.7.8.33), encoded by HMPREF1333_RS05025.
- H2O + 30 UDP-N-acetyl-D-galactosamine(2-) + 30 UDPglucose <-> minor teichoic acid (acetylgalactosamine glucose phosphate, n=30) + 30 UDP + 30 UMP in the cytosol. Minor teichoic acid synthesis (n=30), no gene assigned.
- UDP-N-acetylmuramoyl-L-alanyl-gamma-D-glutamyl-L-lysyl-D-alanyl-D-alanine + Undecaprenyl phosphate -> Undecaprenyl-diphospho-N-acetylmuramoyl-L-alanyl-gamma-D-glutamyl-L-lysyl-D-alanyl-D-alanine + UMP in the cytosol. phospho-N-acetylmuramoyl-pentapeptide-transferase (gamma-glutamate) (EC 2.7.8.13), encoded by WP_002368238.1 or HMPREF1333_RS04190.
- Undecaprenyl-diphospho-N-acetylmuramoyl-L-alanyl-gamma-D-glutamyl-L-lysyl-D-alanyl-D-alanine + UDP-N-acetyl-alpha-D-glucosamine(2-) -> H+ + Undecaprenyl-diphospho-N-acetylmuramoyl-(N-acetylglucosamine)-L-alanyl-gamma-D-glutamyl-L-lysyl-D-alanyl-D-alanine + UDP in the cytosol. UDP-N-acetylglucosamine-N-acetylmuramyl-(pentapeptide)pyrophosphoryl-undecaprenol N-acetylglucosamine transferase (EC 2.4.1.227), encoded by WP_002355896.1 or HMPREF1333_RS04200.
- ATP + Ammonium + Undecaprenyl-diphospho-N-acetylmuramoyl-(N-acetylglucosamine)-L-alanyl-gamma-D-glutamyl-L-lysyl-D-alanyl-D-alanine -> ADP + H+ + phosphate + Undecaprenyl-diphospho-N-acetylmuramoyl-(N-acetylglucosamine)-L-alanyl-D-isoglutaminyl-L-lysyl-D-alanyl-D-alanine in the cytosol. glutamine synthetase (uaaGgla) (EC 6.3.1.2), encoded by HMPREF1333_RS05205.
- Undecaprenyl phosphate + UDP-N-acetylmuramoyl-L-alanyl-D-glutamyl-meso-2,6-diaminopimeloyl-D-alanyl-D-alanine -> Undecaprenyl-diphospho-N-acetylmuramoyl-L-alanyl-D-glutamyl-meso-2,6-diaminopimeloyl-D-alanyl-D-alanine + UMP in the cytosol. phospho-N-acetylmuramoyl-pentapeptide-transferase (meso-2,6-diaminopimelate) (EC 2.7.8.13), encoded by HMPREF1333_RS04190 or WP_002368238.1.
- UDP-N-acetyl-alpha-D-glucosamine(2-) + Undecaprenyl-diphospho-N-acetylmuramoyl-L-alanyl-D-glutamyl-meso-2,6-diaminopimeloyl-D-alanyl-D-alanine -> H+ + Undecaprenyl-diphospho-N-acetylmuramoyl-(N-acetylglucosamine)-L-ala-D-glu-meso-2,6-diaminopimeloyl-D-ala-D-ala + UDP in the cytosol. UDP-N-acetylglucosamine-N-acetylmuramyl-(pentapeptide)pyrophosphoryl-undecaprenol N-acetylglucosamine transferase (EC 2.4.1.227), encoded by WP_002355896.1 or HMPREF1333_RS04200.
- ATP + Ammonium + Undecaprenyl-diphospho-N-acetylmuramoyl-(N-acetylglucosamine)-L-ala-D-glu-meso-2,6-diaminopimeloyl-D-ala-D-ala -> ADP + H+ + phosphate + Undecaprenyl-diphospho-N-acetylmuramoyl-(N-acetylglucosamine)-L-alanyl-D-glutaminyl-meso-2,6-diaminopimeloyl-D-alanyl-D-alanine in the cytosol. glutamine synthetase (uaagmda) (EC 6.3.1.2), encoded by HMPREF1333_RS05205.
- Peptidoglycan polymer (n-1 subunits) + H+ + Undecaprenyl-diphospho-N-acetylmuramoyl-(N-acetylglucosamine)-L-ala-D-glu-meso-2,6-diaminopimeloyl-D-ala-D-ala -> Peptidoglycan polymer (n subunits) + CO2 + Undecaprenyl diphosphate in the cytosol. Peptidoglycan subunit synthesis, encoded by HMPREF1333_RS19305 or HMPREF1333_RS08660 or HMPREF1333_RS16145.
- H2O + Undecaprenyl diphosphate -> H+ + phosphate + Undecaprenyl phosphate in the cytosol. undecaprenyl-diphosphatase (EC 3.6.1.27), encoded by HMPREF1333_RS12730 or WP_010715376.1.
- Peptidoglycan polymer (n-1 subunits) + Prenol-45n teichoic acid-glucose substituted <-> glycerol teichoic acid (n=45), linked, glucose substituted + Undecaprenyl phosphate in the cytosol. Teichoic acid glucose substituted export, encoded by (HMPREF1333_RS05085 or HMPREF1333_RS12965) and (HMPREF1333_RS12970 or HMPREF1333_RS05090).
- Peptidoglycan polymer (n-1 subunits) + Prenol-45n teichoic acid <-> glycerol teichoic acid (n=45), linked, unsubstituted + Undecaprenyl phosphate in the cytosol. Teichoic acid unsubstituted export, encoded by (HMPREF1333_RS12970 or HMPREF1333_RS05090) and (HMPREF1333_RS12965 or HMPREF1333_RS05085).
- Prenol-45n teichoic acid + 45 UDPglucose <-> 45 H+ + Prenol-45n teichoic acid-glucose substituted + 45 UDP in the cytosol. Polyglycerol-phosphate alpha-glucosyltransferase, no gene assigned.
- Ethanolamine -> Acetaldehyde + Ammonium in the cytosol. Ethanolamine ammonia-lyase (EC 4.3.1.7), encoded by HMPREF1333_RS18780 or (WP_002363986.1 or HMPREF1333_RS18775) or (HMPREF1333_RS12375 or WP_002359782.1).
- Acetyl-CoA + D-Glucosamine 1-phosphate -> N-Acetyl-D-glucosamine 1-phosphate + CoA + H+ in the cytosol. glucosamine-1-phosphate N-acetyltransferase (EC 2.3.1.157), encoded by 1134790.3.466_5_4.peg.
- ATP + Ammonium + Undecaprenyl-diphospho-N-acetylmuramoyl-(N-acetylglucosamine)-L-alanyl-D-glutamyl-L-lysyl-D-alanyl-D-alanine -> ADP + H+ + phosphate + Undecaprenyl-diphospho-N-acetylmuramoyl-(N-acetylglucosamine)-L-alanyl-D-glutaminyl-L-lysyl-D-alanyl-D-alanine in the cytosol. glutamine synthetase (uaaAgld) (EC 6.3.1.2), encoded by HMPREF1333_RS05205.
- Glycerol 3-phosphate + fa6coa,Iso-C16:0 CoA Isohexadecanoyl-CoA <-> 1-hexadecanoyl-sn-glycerol 3-phosphate + CoA in the cytosol. Hexadecanoyl(palmitoyl)-glycerol-3-phosphate O-acyltransferase, encoded by WP_002382346.1 or (HMPREF1333_RS13645 and HMPREF1333_RS18835).
- 1,2-Diisoheptadecanoyl-sn-glycerol + UDPglucose <-> H+ + Monoglucosyl-1,2 diisoheptadecanoylglycerol + UDP in the cytosol. isoheptadecanoyl-UDP-glucosyltransferase (monoglucosyl), no gene assigned.
- Monoglucosyl-1,2 diisoheptadecanoylglycerol + UDPglucose <-> Diglucosyl-1,2 diisoheptadecanoylglycerol + H+ + UDP in the cytosol. isoheptadecanoyl-UDP-glucosyltransferase (diglucosyl), no gene assigned.
- 24 CDPglycerol + Diglucosyl-1,2 diisoheptadecanoylglycerol <-> 24 CMP + 24 H+ + Isoheptadecanoyllipoteichoic acid (n=24), linked, unsubstituted in the cytosol. isoheptadecanoyl-lipoteichoic acid synthesis (n=24), linked, unsubstituted (EC 2.7.8.12), encoded by HMPREF1333_RS13000.
- Isoheptadecanoyllipoteichoic acid (n=24), linked, unsubstituted + 24 UDPglucose <-> 24 H+ + Isoheptadecanoyllipoteichoic acid (n=24), linked, glucose substituted + 24 UDP in the cytosol. Isoheptadecanoyl-lipoteichoic acid synthesis n=24 linked glucose substituted, no gene assigned.
- 24 D-alanine + 24 ATP + Isoheptadecanoyllipoteichoic acid (n=24), linked, unsubstituted -> 24 AMP + 24 H2O + Isoheptadecanoyllipoteichoic acid (n=24), linked, D-alanine substituted + 24 Diphosphate in the cytosol. Isoheptadecanoyl-lipoteichoic acid synthesis n=24 unlinked D-alanine substituted, encoded by HMPREF1333_RS05890.
- Isoheptadecanoyllipoteichoic acid (n=24), linked, unsubstituted + 24 UDP-N-acetyl-alpha-D-glucosamine(2-) <-> 24 H+ + Isoheptadecanoyllipoteichoic acid (n=24), linked, N-acetyl-D-glucosamine + 24 UDP in the cytosol. isoheptadecanoyl-lipoteichoic acid synthesis (n=24), linked, N-acetylglucosamine substituted (EC 2.7.8.-), encoded by HMPREF1333_RS05025.
- D-Glucosamine 1-phosphate <-> D-Glucosamine 6-phosphate in the cytosol. phosphoglucosamine mutase (EC 5.4.2.10), encoded by 1134790.3.1662_3.peg or 1134790.3.2338_3.peg or 1134790.3.258_3.peg.
- Glycerol 3-phosphate + Stearoyl-CoA (n-C18:0CoA) -> 1-octadecanoyl-sn-glycerol 3-phosphate + CoA in the cytosol. Stearoyl-glycerol-3-phosphate O-acyltransferase, encoded by WP_002382346.1 or (HMPREF1333_RS13645 and HMPREF1333_RS18835).
- 1,2-Diacyl-sn-glycerol (dioctadecanoyl, n-C18:0) + UDPglucose -> H+ + Monoglucosyl-1,2 distearoylglycerol + UDP in the cytosol. Stearoyl-UDP-glucosyltransferase monoglucosyl, no gene assigned.
- Monoglucosyl-1,2 distearoylglycerol + UDPglucose -> Diglucosyl-1,2 distearoylglycerol + H+ + UDP in the cytosol. Stearoyl-UDP-glucosyltransferase diglucosyl, no gene assigned.
- 24 CDPglycerol + Diglucosyl-1,2 distearoylglycerol <-> 24 CMP + 24 H+ + Stearoyllipoteichoic acid (n=24), linked, unsubstituted in the cytosol. stearoyl-lipoteichoic acid synthesis (n=24), linked, unsubstituted (EC 2.7.8.12), encoded by HMPREF1333_RS13000.
- Stearoyllipoteichoic acid (n=24), linked, unsubstituted + 24 UDPglucose <-> 24 H+ + Stearoyllipoteichoic acid (n=24), linked, glucose substituted + 24 UDP in the cytosol. Stearoyl-lipoteichoic acsd synthesis n=24 linked glucose substituted, no gene assigned.
- 24 D-alanine + 24 ATP + Stearoyllipoteichoic acid (n=24), linked, unsubstituted -> 24 AMP + 24 H2O + 24 Diphosphate + Stearoyllipoteichoic acid (n=24), linked, D-alanine substituted in the cytosol. Stearoyl-lipoteichoic acid synthesis n=24 unlinked D-alanine substituted, encoded by HMPREF1333_RS05890.
- Stearoyllipoteichoic acid (n=24), linked, unsubstituted + 24 UDP-N-acetyl-alpha-D-glucosamine(2-) <-> 24 H+ + Stearoyllipoteichoic acid (n=24), linked, N-acetyl-D-glucosamine + 24 UDP in the cytosol. stearoyl-lipoteichoic acid synthesis (n=24), linked, N-acetylglucosamine substituted (EC 2.7.8.-), encoded by HMPREF1333_RS05025.
- Glycerol 3-phosphate + Tetradecanoyl-CoA (n-C14:0CoA) <-> 1-tetradecanoyl-sn-glycerol 3-phosphate + CoA in the cytosol. Tetradecanoyl-CoA(myristoyl)-glycerol-3-phosphate O-acyltransferase, encoded by WP_002382346.1 or (HMPREF1333_RS13645 and HMPREF1333_RS18835).
- dTDP-4-dehydro-6-deoxy-alpha-D-glucose(2-) -> dTDP-4-dehydro-6-deoxy-L-mannose(2-) in the cytosol. DTDP-4-Dehydrorhamnose 3, 5-Epimerase (EC 5.1.3.13), encoded by HMPREF1333_RS05050 or WP_002356893.1.
- 24 CDPglycerol + Diglucosyl-1,2 dimyristoylglycerol <-> 24 CMP + 24 H+ + Myristoyllipoteichoic acid (n=24), linked, unsubstituted in the cytosol. myristoyl-lipoteichoic acid synthesis (n=24), linked, unsubstituted (EC 2.7.8.12), encoded by HMPREF1333_RS13000.
- 24 D-alanine + 24 ATP + Myristoyllipoteichoic acid (n=24), linked, unsubstituted -> 24 AMP + 24 H2O + Myristoyllipoteichoic acid (n=24), linked, D-alanine substituted + 24 Diphosphate in the cytosol. Myristoyl-lipoteichoic acid synthesis n=24 unlinked D-alanine substituted, encoded by HMPREF1333_RS05890.
- Myristoyllipoteichoic acid (n=24), linked, unsubstituted + 24 UDP-N-acetyl-alpha-D-glucosamine(2-) <-> 24 H+ + Myristoyllipoteichoic acid (n=24), linked, N-acetyl-D-glucosamine + 24 UDP in the cytosol. myristoyl-lipoteichoic acid synthesis (n=24), linked, N-acetylglucosamine substituted (EC 2.7.8.-), encoded by HMPREF1333_RS05025.
- 24 CDPglycerol + Diglucosyl-1,2 dipalmitoylglycerol <-> 24 CMP + 24 H+ + Palmitoyllipoteichoic acid (n=24), linked, unsubstituted in the cytosol. palmitoyl-lipoteichoic acid synthesis (n=24), linked, unsubstituted (EC 2.7.8.12), encoded by HMPREF1333_RS13000.
- 24 D-alanine + 24 ATP + Palmitoyllipoteichoic acid (n=24), linked, unsubstituted -> 24 AMP + 24 H2O + Palmitoyllipoteichoic acid (n=24), linked, D-alanine substituted + 24 Diphosphate in the cytosol. Palmitoyl-lipoteichoic acid synthesis n=24 unlinked D-alanine substituted, encoded by HMPREF1333_RS05890.
- Palmitoyllipoteichoic acid (n=24), linked, unsubstituted + 24 UDP-N-acetyl-alpha-D-glucosamine(2-) <-> 24 H+ + Palmitoyllipoteichoic acid (n=24), linked, N-acetyl-D-glucosamine + 24 UDP in the cytosol. palmitoyl-lipoteichoic acid synthesis (n=24), linked, N-acetylglucosamine substituted (EC 2.7.8.-), encoded by HMPREF1333_RS05025.
- 24 CDPglycerol + Diglucosyl-1,2 dianteisopentadecanoylglycerol <-> Anteisopentadecanoyllipoteichoic acid (n=24), linked, unsubstituted + 24 CMP + 24 H+ in the cytosol. anteisopentadecanoyl-lipoteichoic acid synthesis (n=24), linked, unsubstituted (EC 2.7.8.12), encoded by HMPREF1333_RS13000.
- Anteisopentadecanoyllipoteichoic acid (n=24), linked, unsubstituted + 24 D-alanine + 24 ATP -> Anteisopentadecanoyllipoteichoic acid (n=24), linked, D-alanine substituted + 24 AMP + 24 H2O + 24 Diphosphate in the cytosol. Anteisopentadecanoyl-lipoteichoic acid synthesis n=24 unlinked D-alanine substituted, encoded by HMPREF1333_RS05890.
- Anteisopentadecanoyllipoteichoic acid (n=24), linked, unsubstituted + 24 UDP-N-acetyl-alpha-D-glucosamine(2-) <-> Anteisopentadecanoyllipoteichoic acid (n=24), linked, N-acetyl-D-glucosamine + 24 H+ + 24 UDP in the cytosol. anteisopentadecanoyl-lipoteichoic acid synthesis (n=24), linked, N-acetylglucosamine substituted (EC 2.7.8.-), encoded by HMPREF1333_RS05025.
- 24 CDPglycerol + Diglucosyl-1,2 dianteisoheptadecanoylglycerol <-> Anteisoheptadecanoyllipoteichoic acid (n=24), linked, unsubstituted + 24 CMP + 24 H+ in the cytosol. anteisoheptadecanoyl-lipoteichoic acid synthesis (n=24), linked, unsubstituted (EC 2.7.8.12), encoded by HMPREF1333_RS13000.
- Anteisoheptadecanoyllipoteichoic acid (n=24), linked, unsubstituted + 24 UDPglucose <-> Anteisoheptadecanoyllipoteichoic acid (n=24), linked, glucose substituted + 24 H+ + 24 UDP in the cytosol. Anteisoheptadecanoyl-lipoteichoic acid synthesis n=24 linked glucose substituted, no gene assigned.
- Anteisoheptadecanoyllipoteichoic acid (n=24), linked, unsubstituted + 24 D-alanine + 24 ATP -> Anteisoheptadecanoyllipoteichoic acid (n=24), linked, D-alanine substituted + 24 AMP + 24 H2O + 24 Diphosphate in the cytosol. Anteisoheptadecanoyl-lipoteichoic acid synthesis n=24 unlinked D-alanine substituted, encoded by HMPREF1333_RS05890.
- Anteisoheptadecanoyllipoteichoic acid (n=24), linked, unsubstituted + 24 UDP-N-acetyl-alpha-D-glucosamine(2-) <-> Anteisoheptadecanoyllipoteichoic acid (n=24), linked, N-acetyl-D-glucosamine + 24 H+ + 24 UDP in the cytosol. anteisoheptadecanoyl-lipoteichoic acid synthesis (n=24), linked, N-acetylglucosamine substituted (EC 2.7.8.-), encoded by HMPREF1333_RS05025.
- 24 CDPglycerol + Diglucosyl-1,2 diisotetradecanoylglycerol <-> 24 CMP + 24 H+ + Isotetradecanoyllipoteichoic acid (n=24), linked, unsubstituted in the cytosol. isotetradecanoyl-lipoteichoic acid synthesis (n=24), linked, unsubstituted (EC 2.7.8.12), encoded by HMPREF1333_RS13000.
- 24 D-alanine + 24 ATP + Isotetradecanoyllipoteichoic acid (n=24), linked, unsubstituted -> 24 AMP + 24 H2O + Isotetradecanoyllipoteichoic acid (n=24), linked, D-alanine substituted + 24 Diphosphate in the cytosol. Isotetradecanoyl-lipoteichoic acid synthesis n=24 unlinked D-alanine substituted, encoded by HMPREF1333_RS05890.
- Isotetradecanoyllipoteichoic acid (n=24), linked, unsubstituted + 24 UDP-N-acetyl-alpha-D-glucosamine(2-) <-> 24 H+ + Isotetradecanoyllipoteichoic acid (n=24), linked, N-acetyl-D-glucosamine + 24 UDP in the cytosol. isotetradecanoyl-lipoteichoic acid synthesis (n=24), linked, N-acetylglucosamine substituted (EC 2.7.8.-), encoded by HMPREF1333_RS05025.
- 24 CDPglycerol + Diglucosyl-1,2 diisopentadecanoylglycerol <-> 24 CMP + 24 H+ + Isopentadecanoyllipoteichoic acid (n=24), linked, unsubstituted in the cytosol. isopentadecanoyl-lipoteichoic acid synthesis (n=24), linked, unsubstituted (EC 2.7.8.12), encoded by HMPREF1333_RS13000.
- 24 D-alanine + 24 ATP + Isopentadecanoyllipoteichoic acid (n=24), linked, unsubstituted -> 24 AMP + 24 H2O + Isopentadecanoyllipoteichoic acid (n=24), linked, D-alanine substituted + 24 Diphosphate in the cytosol. Isopentadecanoyl-lipoteichoic acid synthesis n=24 unlinked D-alanine substituted, encoded by HMPREF1333_RS05890.
- Isopentadecanoyllipoteichoic acid (n=24), linked, unsubstituted + 24 UDP-N-acetyl-alpha-D-glucosamine(2-) <-> 24 H+ + Isopentadecanoyllipoteichoic acid (n=24), linked, N-acetyl-D-glucosamine + 24 UDP in the cytosol. isopentadecanoyl-lipoteichoic acid synthesis (n=24), linked, N-acetylglucosamine substituted (EC 2.7.8.-), encoded by HMPREF1333_RS05025.
- 24 CDPglycerol + Diglucosyl-1,2 diisohexadecanoylglycerol <-> 24 CMP + 24 H+ + Isohexadecanoyllipoteichoic acid (n=24), linked, unsubstituted in the cytosol. isohexadecanoyl-lipoteichoic acid synthesis (n=24), linked, unsubstituted (EC 2.7.8.12), encoded by HMPREF1333_RS13000.
- 24 D-alanine + 24 ATP + Isohexadecanoyllipoteichoic acid (n=24), linked, unsubstituted -> 24 AMP + 24 H2O + Isohexadecanoyllipoteichoic acid (n=24), linked, D-alanine substituted + 24 Diphosphate in the cytosol. Isohexadecanoyl-lipoteichoic acid synthesis n=24 unlinked D-alanine substituted, encoded by HMPREF1333_RS05890.
- Isohexadecanoyllipoteichoic acid (n=24), linked, unsubstituted + 24 UDP-N-acetyl-alpha-D-glucosamine(2-) <-> 24 H+ + Isohexadecanoyllipoteichoic acid (n=24), linked, N-acetyl-D-glucosamine + 24 UDP in the cytosol. isohexadecanoyl-lipoteichoic acid synthesis (n=24), linked, N-acetylglucosamine substituted (EC 2.7.8.-), encoded by HMPREF1333_RS05025.
- H+ + NADPH + UDP-N-acetyl-3-O-(1-carboxyvinyl)-D-glucosamine -> NADP+ + UDP-N-acetylmuramate in the cytosol. UDP-N-acetylenolpyruvoylglucosamine reductase (EC 1.1.1.158), encoded by HMPREF1333_RS05950 or WP_002356404.1.
- L-alanine + ATP + UDP-N-acetylmuramate -> ADP + H+ + phosphate + UDP-N-acetylmuramoyl-L-alanine in the cytosol. UDP-N-acetylmuramoyl-L-alanine synthetase (EC 6.3.2.8), encoded by HMPREF1333_RS15385.
- ATP + D-Glutamate + UDP-N-acetylmuramoyl-L-alanine -> ADP + H+ + phosphate + UDP-N-acetylmuramoyl-L-alanyl-D-glutamate in the cytosol. UDP-N-acetylmuramoyl-L-alanyl-D-glutamate synthetase (EC 6.3.2.9), encoded by HMPREF1333_RS04195 or WP_002383405.1.
- ATP + L-lysine + UDP-N-acetylmuramoyl-L-alanyl-D-glutamate <-> ADP + H+ + phosphate + UDP-N-acetylmuramoyl-L-alanyl-alpha-D-glutamyl-L-lysine in the cytosol. UDP-N-acetylmuramoyl-L-alanyl-D-glutamate:L-lysine ligase, encoded by HMPREF1333_RS13140 or WP_002382474.1.
- meso-2,6-Diaminoheptanedioate + ATP + UDP-N-acetylmuramoyl-L-alanyl-D-glutamate -> ADP + H+ + phosphate + UDP-N-acetylmuramoyl-L-alanyl-D-gamma-glutamyl-meso-2,6-diaminopimelate in the cytosol. UDP-N-acetylmuramoyl-L-alanyl-D-glutamyl-meso-2,6-diaminopimelate synthetase (EC 6.3.2.13), encoded by WP_002415877.1.
- D-Alanyl-D-alanine + ATP + UDP-N-acetylmuramoyl-L-alanyl-D-gamma-glutamyl-meso-2,6-diaminopimelate -> ADP + H+ + phosphate + UDP-N-acetylmuramoyl-L-alanyl-D-glutamyl-meso-2,6-diaminopimeloyl-D-alanyl-D-alanine in the cytosol. UDP-N-acetylmuramoyl-L-alanyl-D-glutamyl-meso-2,6-diaminopimeloyl-D-alanyl-D-alanine synthetase (EC 6.3.2.15), encoded by WP_002355722.1.
- Farnesyl diphosphate + 8 Isopentenyl diphosphate -> 8 Diphosphate + Undecaprenyl diphosphate in the cytosol. Undecaprenyl diphosphate synthase (EC 2.5.1.31), encoded by HMPREF1333_RS13010.